bin39.mdl (vicru93/Community-scale-metabolic-modelling-in-AD): Fatty acid elongation
Organism: an organism or community that the file does not name
12 reactions and 2 genes.
The model file names no subsystems; reactions are grouped by the subsystem or pathway that their identifiers have in BiGG, VMH, KEGG or MetaCyc, so a group may be only a fragment of its pathway.

1. (S)-3-Hydroxyhexadecanoyl-CoA:NAD+ oxidoreductase (rxn03239_c0), EC 1.1.1.211, 1.1.1.35
   NAD + (S)-3-Hydroxyhexadecanoyl-CoA ⇌ NADH + H+ + 3-Oxopalmitoyl-CoA  (cytosol)
   Genes: bin39.fa_assembly.RAST.CDS.1534

2. myristoyl-CoA:acetylCoA C-myristoyltransferase (rxn02804_c0), EC 2.3.1.155, 2.3.1.16
   CoA + 3-Oxopalmitoyl-CoA → Acetyl-CoA + Myristoyl-CoA  (cytosol)
   Genes: bin39.fa_assembly.RAST.CDS.2324

3. butanoyl-CoA:acetyl-CoA C-butanoyltransferase (rxn00874_c0), EC 2.3.1.9, 2.3.1.16
   Acetyl-CoA + Butyryl-CoA ⇌ CoA + 3-Oxohexanoyl-CoA  (cytosol)
   Genes: bin39.fa_assembly.RAST.CDS.2324 or bin39.fa_assembly.RAST.CDS.2324

4. (S)-Hydroxyhexanoyl-CoA:NAD+ oxidoreductase (rxn03249_c0), EC 1.1.1.211, 1.1.1.35
   NAD + (S)-Hydroxyhexanoyl-CoA ⇌ NADH + H+ + 3-Oxohexanoyl-CoA  (cytosol)
   Genes: bin39.fa_assembly.RAST.CDS.1534

5. (S)-3-Hydroxytetradecanoyl-CoA:NAD+ oxidoreductase (rxn06777_c0), EC 1.1.1.211, 1.1.1.35
   NAD + (S)-3-Hydroxytetradecanoyl-CoA ⇌ NADH + H+ + 3-Oxotetradecanoyl-CoA  (cytosol)
   Genes: bin39.fa_assembly.RAST.CDS.1534

6. Lauroyl-CoA:acetyl-CoA C-acyltransferase (rxn06510_c0), EC 2.3.1.16
   CoA + 3-Oxotetradecanoyl-CoA → Acetyl-CoA + Lauroyl-CoA  (cytosol)
   Genes: bin39.fa_assembly.RAST.CDS.2324

7. (S)-Hydroxydecanoyl-CoA:NAD+ oxidoreductase (rxn03244_c0), EC 1.1.1.211, 1.1.1.35
   NAD + (S)-Hydroxydecanoyl-CoA ⇌ NADH + H+ + 3-Oxodecanoyl-CoA  (cytosol)
   Genes: bin39.fa_assembly.RAST.CDS.1534

8. Octanoyl-CoA:acetyl-CoA C-acyltransferase (rxn02680_c0), EC 2.3.1.16
   CoA + 3-Oxodecanoyl-CoA → Acetyl-CoA + Octanoyl-CoA  (cytosol)
   Genes: bin39.fa_assembly.RAST.CDS.2324

9. (S)-3-Hydroxydodecanoyl-CoA:NAD+ oxidoreductase (rxn03242_c0), EC 1.1.1.211, 1.1.1.35
   NAD + (S)-3-Hydroxydodecanoyl-CoA ⇌ NADH + H+ + 3-Oxododecanoyl-CoA  (cytosol)
   Genes: bin39.fa_assembly.RAST.CDS.1534

10. Decanoyl-CoA:acetyl-CoA C-acyltransferase (rxn03243_c0), EC 2.3.1.16
   CoA + 3-Oxododecanoyl-CoA → Acetyl-CoA + Decanoyl-CoA  (cytosol)
   Genes: bin39.fa_assembly.RAST.CDS.2324

11. (S)-Hydroxyoctanoyl-CoA:NAD+ oxidoreductase (rxn03246_c0), EC 1.1.1.211, 1.1.1.35
   NAD + (S)-Hydroxyoctanoyl-CoA ⇌ NADH + H+ + 3-Oxooctanoyl-CoA  (cytosol)
   Genes: bin39.fa_assembly.RAST.CDS.1534

12. Hexanoyl-CoA:acetyl-CoA C-acyltransferase (rxn03248_c0), EC 2.3.1.16
   CoA + 3-Oxooctanoyl-CoA → Acetyl-CoA + Hexanoyl-CoA  (cytosol)
   Genes: bin39.fa_assembly.RAST.CDS.2324